phosphopantothenate biosynthesis I in an organism or community that the file does not name
Subsystem of Cobra5gb1_test_2_1_04_06 (yanfenfu/model_5G), a genome-scale metabolic model of an organism or community that the file does not name. It holds 4 reactions and 4 genes.

reaction | equation | compartment | EC | gene rule | PMID
3-methyl-2-oxobutanoate hydroxymethyltransferase | H2O + 5,10-methylenetetrahydrofolate + 3-methyl-2-oxobutanoate -> tetrahydrofolate + 2-dehydropantoate | cytoplasm | 2.1.2.11 | METBU_RS0112045 | -
2-dehydropantoate 2-reductase | H+ + NADPH + 2-dehydropantoate -> NADP+ + (R)-pantoate | cytoplasm | 1.1.1.169 | METBU_RS0120065 | -
pantothenate synthase | ATP + (R)-pantoate + beta-alanine -> H+ + AMP + diphosphate + (R)-pantothenate | cytoplasm | 6.3.2.1 | METBU_RS0112050 | -
pantothenate kinase | ATP + (R)-pantothenate -> H+ + ADP + D-4'-phosphopantothenate | cytoplasm | 2.7.1.33 | METBU_RS23225 | -